I46 (AGStecher/OMM12-Resource): pyruvate fermentation to butanoate
Organism: [Clostridium] innocuum
26 reactions and 6 genes.

- 2 Acetyl-CoA ⇌ CoA + Acetoacetyl-CoA in the cytosol. Acetyl-CoA:acetyl-CoA C-acetyltransferase (EC 2.3.1.16, 2.3.1.9), encoded by QQR26025_1 or QQR26026_1. KEGG R00238; MetaNetX MNXR95194.
- NAD + (S)-3-Hydroxybutyryl-CoA ⇌ H+ + NADH + Acetoacetyl-CoA in the cytosol. (S)-3-Hydroxybutanoyl-CoA:NAD+ oxidoreductase (EC 1.1.1.35), encoded by QQR26030_1. KEGG R01975; MetaNetX MNXR100541.
- (S)-3-Hydroxybutyryl-CoA ⇌ H2O + Crotonyl-CoA in the cytosol. (S)-3-Hydroxybutanoyl-CoA hydro-lyase (EC 4.2.1.150), encoded by QQR26031_1. KEGG R03026; MetaNetX MNXR97883.
- (R)-3-Hydroxybutanoyl-CoA ⇌ H2O + Crotonyl-CoA in the cytosol. (3R)-3-Hydroxybutanoyl-CoA hydro-lyase (EC 4.2.1.150), encoded by QQR26031_1. KEGG R03027; MetaNetX MNXR107898.
- H2O + H+ + Crotonyl-CoA ⇌ 3-Hydroxybutanoyl-CoA in the cytosol. rxn03874 (EC 4.2.1.150), encoded by QQR26031_1. KEGG R05595; MetaNetX MNXR109706.
- 2 NADH + Crotonyl-CoA + 2 Oxidizedferredoxin → 2 NAD + Butyryl-CoA + 2 Reducedferredoxin in the cytosol. Butyryl-CoA dehydrogenase (Etf complex) (EC 1.3.1.109), encoded by QQR26028_1 and QQR26029_1.
- Acetyl-CoA + Butyryl-CoA ⇌ CoA + 3-Oxohexanoyl-CoA in the cytosol. butanoyl-CoA:acetyl-CoA C-butanoyltransferase (EC 2.3.1.9, 2.3.1.16), encoded by QQR26025_1 or QQR26026_1. KEGG R01177; MetaNetX MNXR95196.
- NAD + (S)-Hydroxyhexanoyl-CoA ⇌ H+ + NADH + 3-Oxohexanoyl-CoA in the cytosol. (S)-Hydroxyhexanoyl-CoA:NAD+ oxidoreductase (EC 1.1.1.35), encoded by QQR26030_1. KEGG R04748; MetaNetX MNXR100543.
- H+ + CO2 + Acetyl-CoA + 2 Reducedferredoxin ⇌ Pyruvate + CoA + 2 Oxidizedferredoxin in the cytosol. pyruvate ferredoxin oxidoreductase (EC 1.2.7.1), no gene assigned.
- NAD + (S)-3-Hydroxyhexadecanoyl-CoA ⇌ H+ + NADH + 3-Oxopalmitoyl-CoA in the cytosol. (S)-3-Hydroxyhexadecanoyl-CoA:NAD+ oxidoreductase (EC 1.1.1.35), encoded by QQR26030_1. KEGG R04737; MetaNetX MNXR100548.
- NAD + (S)-3-Hydroxydodecanoyl-CoA ⇌ H+ + NADH + 3-Oxododecanoyl-CoA in the cytosol. (S)-3-Hydroxydodecanoyl-CoA:NAD+ oxidoreductase (EC 1.1.1.35), encoded by QQR26030_1. KEGG R04741; MetaNetX MNXR100546.
- NAD + (S)-Hydroxydecanoyl-CoA ⇌ H+ + NADH + 3-Oxodecanoyl-CoA in the cytosol. (S)-Hydroxydecanoyl-CoA:NAD+ oxidoreductase (EC 1.1.1.35), encoded by QQR26030_1. KEGG R04743; MetaNetX MNXR100545.
- NAD + (S)-Hydroxyoctanoyl-CoA ⇌ H+ + NADH + 3-Oxooctanoyl-CoA in the cytosol. (S)-Hydroxyoctanoyl-CoA:NAD+ oxidoreductase (EC 1.1.1.35), encoded by QQR26030_1. KEGG R04745; MetaNetX MNXR100544.
- NAD + 3alpha,7alpha,24-Trihydroxy-5beta-cholestanoyl-CoA ⇌ H+ + NADH + 3alpha,7alpha-Dihydroxy-5beta-24-oxocholestanoyl-CoA in the cytosol. 3alpha,7alpha,24-trihydroxy-5beta-cholestanoyl-CoA:NAD+ oxidoreductase (EC 1.1.1.35), encoded by QQR26030_1. KEGG R04810; MetaNetX MNXR109134.
- NAD + 3alpha,7alpha,12alpha,24-Tetrahydroxy-5beta-cholestanoyl-CoA ⇌ H+ + NADH + 3alpha,7alpha,12alpha-Trihydroxy-5beta-24-oxocholestanoyl-CoA in the cytosol. 3alpha,7alpha,12alpha,24-tetrahydroxy-5beta-cholestanoyl-CoA:NAD+ oxidoreductase (EC 1.1.1.35), encoded by QQR26030_1. KEGG R04812; MetaNetX MNXR109136.
- NAD + (24R,25R)-3alpha,7alpha,12alpha,24-Tetrahydroxy-5beta-cholestan-26- oyl-CoA ⇌ H+ + NADH + 3alpha,7alpha,12alpha-Trihydroxy-5beta-24-oxocholestanoyl-CoA in the cytosol. 3alpha,7alpha,12alpha,24-tetrahydroxy-5beta-cholestanoyl-CoA:NAD+ oxidoreductase (EC 1.1.1.35), encoded by QQR26030_1.
- NAD + (Hydroxymethylphenyl)succinyl-CoA ⇌ H+ + NADH + Benzoylsuccinyl-CoA in the cytosol. (3S)-3-Hydroxyacyl-CoA:NAD+ oxidoreductase (EC 1.1.1.35), encoded by QQR26030_1. KEGG R05575; MetaNetX MNXR109693.
- H+ + NADH + 3-Oxoadipyl-CoA → NAD + (3S)-3-Hydroxyadipyl-CoA in the cytosol. (S)-3-hydroxyacyl-CoA:NAD+ oxidoreductase (EC 1.1.1.35), encoded by QQR26030_1. KEGG R06941; MetaNetX MNXR100555.
- NAD + (S)-3-Hydroxyacyl-CoA ⇌ H+ + NADH + 3-Oxoacyl-CoA in the cytosol. (3S)-3-Hydroxyacyl-CoA:NAD+ oxidoreductase (EC 1.1.1.35), encoded by QQR26030_1. KEGG R01778; MetaNetX MNXR100551.
- H+ + NADH + 3-Oxotetradecanoyl-CoA → NAD + (S)-3-Hydroxytetradecanoyl-CoA in the cytosol. (S)-3-Hydroxytetradecanoyl-CoA:NAD+ oxidoreductase (EC 1.1.1.35), encoded by QQR26030_1. KEGG R04739; MetaNetX MNXR100547.
- NAD + 3-Hydroxy-OPC8-CoA ⇌ H+ + NADH + 3-Oxo-OPC8-CoA in the cytosol. rxn07680 (EC 1.1.1.35), encoded by QQR26030_1. KEGG R07890; MetaNetX MNXR111473.
- NAD + 3-Hydroxy-OPC6-CoA ⇌ H+ + NADH + 3-Oxo-OPC6-CoA in the cytosol. rxn07684 (EC 1.1.1.35), encoded by QQR26030_1. KEGG R07894; MetaNetX MNXR111477.
- NAD + 3-Hydroxy-OPC4-CoA ⇌ H+ + NADH + 3-Oxo-OPC4-CoA in the cytosol. rxn07688 (EC 1.1.1.35), encoded by QQR26030_1. KEGG R07898; MetaNetX MNXR111481.
- NAD + 3-Hydroxy-5-methylhex-4-enoyl-CoA ⇌ H+ + NADH + 5-Methyl-3-oxo-4-hexenoyl-CoA in the cytosol. 3-hydroxy-5-methylhex-4-enoyl-CoA:NAD+ oxidoreductase (EC 1.1.1.35), encoded by QQR26030_1. KEGG R08094; MetaNetX MNXR111673.
- NAD + (S)-3-Hydroxyoctadecanoyl-CoA → H+ + NADH + 3-Oxostearoyl-CoA in the cytosol. 3-hydroxyacyl-CoA dehydrogenase (3-oxooctadecanoyl-CoA) (EC 1.1.1.35), encoded by QQR26030_1.
- NAD + (2R)-3-hydroxy-2-methylpropanoate ⇌ H+ + NADH + (2S)-2-methyl-3-oxopropanoate in the cytosol. 3-Hydroxy-2-methylpropanoate:NAD+ oxidoreductase (EC 1.1.1.35), encoded by QQR26030_1.